A KEGG organism pathway
Organism: Alteromonas sp. RKMC-009 (Prokaryotes > Bacteria > other Gammaproteobacteria > Alteromonas)
Projected from a reference pathway through KEGG orthologs, so not all of it need apply to this organism.

[Genes]
- DS731_12295: transcription-repair coupling factor [K03723; EC 5.6.2.4]
- uvrA (DS731_19690): excinuclease ABC subunit UvrA [K03701]
- uvrB (DS731_07570): excinuclease ABC subunit UvrB [K03702]
- uvrC (DS731_11280): excinuclease ABC subunit UvrC [K03703]
- uvrD (DS731_02150): DNA helicase II [K03657; EC 5.6.2.4]
- polA (DS731_00075): DNA polymerase I [K02335; EC 2.7.7.7]
- ligA (DS731_10320): NAD-dependent DNA ligase LigA [K01972; EC 6.5.1.2]

Name of this pathway: Nucleotide excision repair - Alteromonas sp. RKMC-009
KEGG pathway alr03420
Class: Genetic Information Processing > Replication and repair
